AGORA2 Staphylococcus aureus subsp aureus IS 88: Glutathione metabolism
Organism: Staphylococcus aureus subsp aureus IS 88
6 reactions and 4 genes.

reaction | equation | compartment | EC | gene rule | PMID
5GLUP5T1: (5-Glutamyl)-peptide:amino-acid 5-glutamyltransferase | L-3-Cyanoalanine + L-glutamate + H+ ⇌ gamma-Glutamyl-beta-cyanoalanine + H2O | cytosol | 2.3.2.2 | IS88_RS05275 | -
5GLUP5T2: (5-Glutamyl)-peptide:amino-acid 5-glutamyltransferase | L-3-Cyanoalanine + L-glutamate + 2 H+ → gamma-Glutamyl-3-aminopropiononitrile + CO2 + H2O | cytosol | 2.3.2.2 | IS88_RS05275 | -
AMPTASECG: Alanyl Aminopeptidase (Cys-Gly) | L-cysteinylglycine + H2O → L-cysteine + Glycine | cytosol | 3.4.11.1, 3.4.11.2, 3.4.11.23, 3.4.13.-, 3.4.13.18 | IS88_RS15525 or IS88_RS12755 or IS88_RS07400 | -
GLUCYS: Gamma-Glutamylcysteine Synthetase | ATP + L-cysteine + L-glutamate → ADP + gamma-L-Glutamyl-L-cysteine + H+ + phosphate | cytosol | 6.3.2.2 | - | -
GTHS: Glutathione Synthetase | ATP + gamma-L-Glutamyl-L-cysteine + Glycine → ADP + Reduced glutathione + H+ + phosphate | cytosol | 6.3.2.3 | - | -
GGTA: Gamma-glutamyltransferase | L-cysteinylglycine + L-glutamate → Reduced glutathione + H2O | cytosol | 2.3.2.2 | IS88_RS05275 | -